Methane metabolism in Bifidobacterium animalis subsp. lactis CNCM I-2494
Subsystem of Path2Models BMID000000141858, a genome-scale metabolic model of Bifidobacterium animalis subsp. lactis CNCM I-2494. It holds 10 reactions and 15 genes.
The model assigns no subsystems; reactions are grouped by the KEGG pathway of their KEGG reaction, so a group may be only a fragment of its pathway. Arrows are two-way because the pipeline did not curate directions.

reaction | equation | compartment | EC | gene rule | PMID
MNXR2184_i: D-fructose-1,6-bisphosphate D-glyceraldehyde-3-phosphate-lyase (glycerone-phosphate-forming) | D-fructofuranose 1,6-bisphosphate(4-) <=> D-glyceraldehyde 3-phosphate + glycerone phosphate | intracellular | 4.1.2.13 | BALAC2494_00995 | -
MNXR32268_i: 3-Phosphoserine:2-oxoglutarate aminotransferase | 2-oxoglutarate + O-phospho-L-serine <=> 3-phospho-hydroxypyruvate + L-glutamate | intracellular | 2.6.1.52 | BALAC2494_00664 | -
MNXR4184_i: 3-Phospho-D-glycerate:NAD+ 2-oxidoreductase | H(+) + NADH(2-) + 3-phospho-hydroxypyruvate <=> 3-phospho-D-glycerate + NAD(+) | intracellular | 1.1.1.95 | BALAC2494_00034 | -
MNXR4195_i: 2-Phospho-D-glycerate 2,3-phosphomutase | 3-phospho-D-glycerate <=> 2-phospho-D-glycerate | intracellular | 5.4.2.1, 5.4.2.4 | BALAC2494_00377 or BALAC2494_00380 or BALAC2494_00671 or BALAC2494_01127 or BALAC2494_01165 | -
MNXR1898_i: 2-phospho-D-glycerate hydro-lyase (phosphoenolpyruvate-forming) | H2O + phosphoenolpyruvate <=> 2-phospho-D-glycerate | intracellular | 4.2.1.11 | BALAC2494_00233 | -
MNXR4502_i: acetyl-CoA:phosphate acetyltransferase | CoA + acetyl phosphate(2-) <=> acetyl-CoA(4-) + phosphate | intracellular | 2.3.1.8 | BALAC2494_00514 | -
MNXR56605_i: pyruvate:ferredoxin 2-oxidoreductase (CoA-acetylating) | H(+) + CO(2) + reduced ferredoxin + acetyl-CoA(4-) <=> CoA + oxidized ferredoxin + pyruvate | intracellular | 1.2.7.-, 1.2.7.1 | BALAC2494_00162 or BALAC2494_00423 | -
MNXR4414_i: ATP:pyruvate,water phosphotransferase | H2O + pyruvate + ATP <=> 2 H(+) + AMP + phosphoenolpyruvate + phosphate | intracellular | 2.7.9.2 | BALAC2494_00317 | -
MNXR4381_i: phosphate:oxaloacetate carboxy-lyase (adding phosphate;phosphoenolpyruvate-forming) | H(+) + oxaloacetate + phosphate <=> CO(2) + H2O + phosphoenolpyruvate | intracellular | 4.1.1.31 | BALAC2494_01051 | -
MNXR390_i: ATP:acetate phosphotransferase | acetyl phosphate(2-) + ADP <=> acetate + ATP | intracellular | 2.7.2.1, 2.7.2.15 | BALAC2494_00513 | -

Genes: BALAC2494_00995, BALAC2494_00233, BALAC2494_00377, BALAC2494_00380, BALAC2494_00671, BALAC2494_01127, BALAC2494_01165, BALAC2494_00034, BALAC2494_00664, BALAC2494_00514, BALAC2494_00513, BALAC2494_01051, BALAC2494_00162, BALAC2494_00423, BALAC2494_00317